Lactobacillus rhamnosus DSM 20021 = JCM 1136 = NBRC 3425 (Tjmoutinho/Lactobacillus): Folate biosynthesis
Organism: Lacticaseibacillus rhamnosus DSM 20021 = JCM 1136 = NBRC 3425
4 reactions and 2 genes.
The model file names no subsystems; reactions are grouped by the subsystem or pathway that their identifiers have in BiGG, VMH, KEGG or MetaCyc, so a group may be only a fragment of its pathway.

- NADH + H+ + Dihydrobiopterin <-> NAD + Tetrahydrobiopterin in the cytosol. 5,6,7,8-tetrahydrobiopterin:NAD+ oxidoreductase (EC 1.5.1.34, 1.6.99.7), encoded by 1423797_._7_._peg_._560.
- NADPH + H+ + Dihydrobiopterin <-> NADP + Tetrahydrobiopterin in the cytosol. 5,6,7,8-tetrahydrobiopterin:NADP+ oxidoreductase (EC 1.5.1.34), encoded by 1423797_._7_._peg_._560.
- ATP + L-Glutamate + Dihydropteroate -> ADP + Phosphate + H+ + Dihydrofolate in the cytosol. 7,8-dihydropteroate:L-glutamate ligase (ADP-forming) (EC 6.3.2.12, 6.3.2.17), encoded by 1423797_._7_._peg_._2315 and 1423797_._7_._peg_._2315.
- ATP + L-Glutamate + Tetrahydrofolate -> ADP + Phosphate + H+ + THF-L-glutamate in the cytosol. Tetrahydrofolate:L-glutamate gamma-ligase (ADP-forming) (EC 6.3.2.17), encoded by 1423797_._7_._peg_._2315 and 1423797_._7_._peg_._2315.